Pathway: Biosynthesis of cofactors - Geodermatophilus obscurus (part 2 of 2)
KEGG pathway gob01240
Organism: Geodermatophilus obscurus (Prokaryotes > Bacteria > Actinomycetota > Geodermatophilus)
Genes are placed on KEGG's reference pathway by orthology. The organism may not use every step.

[Menaquinone biosynthesis, chorismate (+ polyprenyl-PP) => menaquinol (module M00116, partly present)]
5) 2-Succinylbenzoate => 2-Succinylbenzoyl-CoA. ATP + 2-Succinylbenzoate + CoA <=> AMP + Diphosphate + 2-Succinylbenzoyl-CoA (R04030, EC 6.2.1.26). Catalysed by o-succinylbenzoate---CoA ligase: Gobs_4564.
6) 2-Succinylbenzoyl-CoA => 1,4-Dihydroxy-2-naphthoyl-CoA. 2-Succinylbenzoyl-CoA <=> 1,4-Dihydroxy-2-naphthoyl-CoA + H2O (R07263, EC 4.1.3.36). Catalysed by naphthoate synthase: Gobs_0331.
7) 1,4-Dihydroxy-2-naphthoyl-CoA => 1,4-Dihydroxy-2-naphthoate. 1,4-Dihydroxy-2-naphthoyl-CoA + H2O <=> 1,4-Dihydroxy-2-naphthoate + CoA (R07262, EC 3.1.2.28). Catalysed by 1,4-dihydroxy-2-naphthoyl-CoA hydrolase: Gobs_0870.
8) 1,4-Dihydroxy-2-naphthoate + all-trans-Polyprenyl diphosphate => Demethylmenaquinol. all-trans-Polyprenyl diphosphate + 1,4-Dihydroxy-2-naphthoate <=> Demethylmenaquinol + Diphosphate + CO2 (R10757, EC 2.5.1.74). Catalysed by 1,4-dihydroxy-2-naphthoate polyprenyltransferase: Gobs_4565.
9) Demethylmenaquinol => Menaquinol. Demethylmenaquinol + S-Adenosyl-L-methionine <=> Menaquinol + S-Adenosyl-L-homocysteine (R09736, EC 2.1.1.163). Catalysed by demethylmenaquinone methyltransferase / 2-methoxy-6-polyprenyl-1,4-benzoquinol methylase: Gobs_4560.

[Tetrahydrofolate biosynthesis, mediated by ribA and trpF, GTP => THF (module M00840, partly present)]
1) GTP => 2,5-Diamino-6-(5-phospho-D-ribosylamino)pyrimidin-4(3H)-one. Reaction R00425 (Gobs_3111), as in step 1 of module M00125.
2) 2,5-Diamino-6-(5-phospho-D-ribosylamino)pyrimidin-4(3H)-one => Dihydroneopterin phosphate. Reaction R11072. No gene is listed for this step.
3) Dihydroneopterin phosphate => 7,8-Dihydroneopterin. Reaction R04621. No gene is listed for this step.
4) 7,8-Dihydroneopterin => 6-(Hydroxymethyl)-7,8-dihydropterin. 7,8-Dihydroneopterin <=> Glycolaldehyde + 6-(Hydroxymethyl)-7,8-dihydropterin (R03504, EC 4.1.2.25). Catalysed by 7,8-dihydroneopterin aldolase/epimerase/oxygenase: Gobs_0619.
5) 6-(Hydroxymethyl)-7,8-dihydropterin => 6-Hydroxymethyl-7,8-dihydropterin diphosphate. ATP + 6-(Hydroxymethyl)-7,8-dihydropterin <=> AMP + 6-Hydroxymethyl-7,8-dihydropterin diphosphate (R03503, EC 2.7.6.3). Catalysed by 2-amino-4-hydroxy-6-hydroxymethyldihydropteridine diphosphokinase: Gobs_0620.
6) From the product of step 4: 6-(Hydroxymethyl)-7,8-dihydropterin => Dihydropteroate. 6-(Hydroxymethyl)-7,8-dihydropterin + 4-Aminobenzoate <=> Dihydropteroate + H2O (R03066, EC 2.5.1.15). Catalysed by dihydropteroate synthase: Gobs_0618, Gobs_2876, Gobs_2900.
7) From the product of step 5: 6-Hydroxymethyl-7,8-dihydropterin diphosphate => Dihydropteroate. 6-Hydroxymethyl-7,8-dihydropterin diphosphate + 4-Aminobenzoate <=> Diphosphate + Dihydropteroate (R03067, EC 2.5.1.15). Catalysed by dihydropteroate synthase: Gobs_0618, Gobs_2876, Gobs_2900.
8) Dihydropteroate => Dihydrofolate. ATP + Dihydropteroate + L-Glutamate <=> ADP + Orthophosphate + Dihydrofolate (R02237, EC 6.3.2.12, 6.3.2.17). Catalysed by dihydrofolate synthase / folylpolyglutamate synthase: Gobs_1582, Gobs_2872.
9) Dihydrofolate <=> Tetrahydrofolate. Tetrahydrofolate + NAD+ <=> Dihydrofolate + NADH + H+ (R00936, EC 1.5.1.3). Catalysed by dihydrofolate reductase: Gobs_3945. Alternatively: Tetrahydrofolate + NADP+ <=> Dihydrofolate + NADPH + H+ (R00939, EC 1.5.1.3). Catalysed by dihydrofolate reductase: Gobs_3945.

[NAD biosynthesis, tryptophan => quinolinate => NAD (module M00912, partly present)]
1) L-Tryptophan => L-Formylkynurenine. L-Tryptophan + Oxygen <=> L-Formylkynurenine (R00678, EC 1.13.11.11). Catalysed by tryptophan 2,3-dioxygenase: Gobs_2295.
2) L-Formylkynurenine => L-Kynurenine. Reaction R01959. No gene is listed for this step.
3) L-Kynurenine => 3-Hydroxy-L-kynurenine. Reaction R01960. No gene is listed for this step.
4) 3-Hydroxy-L-kynurenine => 3-Hydroxyanthranilate. 3-Hydroxy-L-kynurenine + H2O <=> 3-Hydroxyanthranilate + L-Alanine (R02668, EC 3.7.1.3). Catalysed by kynureninase: Gobs_1542.
5) 3-Hydroxyanthranilate => 2-Amino-3-carboxymuconate semialdehyde. Reaction R02665. No gene is listed for this step.
6) 2-Amino-3-carboxymuconate semialdehyde => Quinolinate. Quinolinate + H2O <=> 2-Amino-3-carboxymuconate semialdehyde (R04293). Non-enzymatic.
7) Quinolinate => Nicotinate D-ribonucleotide. Reaction R03348 (Gobs_0635), as in step 3 of module M00115.
8) Nicotinate D-ribonucleotide => Deamino-NAD+. Reaction R03005 (Gobs_1606), as in step 4 of module M00115.
9) Deamino-NAD+ => NAD+. Reaction R00257 (Gobs_3401), as in step 5 of module M00115.

[Thiamine biosynthesis, prokaryotes, AIR (+ DXP/glycine) => TMP/TPP (module M00895, partly present)]
1) Sulfur-carrier protein => Adenylyl-[sulfur-carrier protein]. Reaction R07459. No gene is listed for this step.
2) Adenylyl-[sulfur-carrier protein] => Thiocarboxy-[sulfur-carrier protein]. Reaction R07461. No gene is listed for this step.
3) New starting compound: Glycine => Iminoglycine. Glycine + Oxygen <=> Iminoglycine + Hydrogen peroxide (R07463, EC 1.4.3.19). Catalysed by glycine oxidase: Gobs_0094.
4) 1-Deoxy-D-xylulose 5-phosphate + Iminoglycine + Thiocarboxy-[sulfur-carrier protein] => 2-[(2R,5Z)-2-Carboxy-4-methylthiazol-5(2H)-ylidene]ethyl phosphate. 1-Deoxy-D-xylulose 5-phosphate + Iminoglycine + Thiocarboxy-[sulfur-carrier protein] <=> 2-[(2R,5Z)-2-Carboxy-4-methylthiazol-5(2H)-ylidene]ethyl phosphate + Sulfur-carrier protein + 2 H2O (R10247, EC 2.8.1.10). Catalysed by thiazole synthase: Gobs_0092.
5) 2-[(2R,5Z)-2-Carboxy-4-methylthiazol-5(2H)-ylidene]ethyl phosphate => 2-(2-Carboxy-4-methylthiazol-5-yl)ethyl phosphate. Reaction R09977. No gene is listed for this step.
6) New starting compound: Aminoimidazole ribotide => 4-Amino-2-methyl-5-(phosphooxymethyl)pyrimidine. Reaction R03472. No gene is listed for this step.
7) 4-Amino-2-methyl-5-(phosphooxymethyl)pyrimidine => 4-Amino-5-hydroxymethyl-2-methylpyrimidine diphosphate. ATP + 4-Amino-2-methyl-5-(phosphooxymethyl)pyrimidine <=> ADP + 4-Amino-5-hydroxymethyl-2-methylpyrimidine diphosphate (R04509, EC 2.7.4.7). Catalysed by hydroxymethylpyrimidine/phosphomethylpyrimidine kinase: Gobs_5051.
8) 4-Amino-5-hydroxymethyl-2-methylpyrimidine diphosphate + 2-(2-Carboxy-4-methylthiazol-5-yl)ethyl phosphate => Thiamin monophosphate. 4-Amino-5-hydroxymethyl-2-methylpyrimidine diphosphate + 2-(2-Carboxy-4-methylthiazol-5-yl)ethyl phosphate <=> Thiamin monophosphate + Diphosphate + CO2 (R10712, EC 2.5.1.3). Catalysed by thiamine-phosphate pyrophosphorylase: Gobs_5050.
9) Thiamin monophosphate => Thiamin diphosphate. ATP + Thiamin monophosphate <=> ADP + Thiamin diphosphate (R00617, EC 2.7.4.16). Catalysed by thiamine-monophosphate kinase: Gobs_4040.

[F420 biosynthesis, archaea (module M00378, partly present)]
1) 5-Amino-6-(1-D-ribitylamino)uracil => 5-Amino-5-(4-hydroxybenzyl)-6-(D-ribitylimino)-5,6-dihydrouracil. Reaction R12161. No gene is listed for this step.
2) 5-Amino-5-(4-hydroxybenzyl)-6-(D-ribitylimino)-5,6-dihydrouracil => 7,8-Didemethyl-8-hydroxy-5-deazariboflavin. Reaction R12162. No gene is listed for this step.
3) New starting compound: (2S)-2-Phospholactate => (2S)-Lactyl-2-diphospho-5'-guanosine. (2S)-2-Phospholactate + GTP <=> (2S)-Lactyl-2-diphospho-5'-guanosine + Diphosphate (R09397, EC 2.7.7.68). Catalysed by 2-phospho-L-lactate/phosphoenolpyruvate guanylyltransferase: Gobs_4049.
4) (2S)-Lactyl-2-diphospho-5'-guanosine + 7,8-Didemethyl-8-hydroxy-5-deazariboflavin => Coenzyme F420-0. 7,8-Didemethyl-8-hydroxy-5-deazariboflavin + (2S)-Lactyl-2-diphospho-5'-guanosine <=> Coenzyme F420-0 + GMP (R09398, EC 2.7.8.28). Catalysed by LPPG:FO 2-phospho-L-lactate transferase: Gobs_4304.
5) Coenzyme F420-0 => Coenzyme F420-1. Coenzyme F420-0 + GTP + L-Glutamate <=> Coenzyme F420-1 + GDP + Orthophosphate (R09399, EC 6.3.2.31). Catalysed by coenzyme F420-0:L-glutamate ligase / coenzyme F420-1:gamma-L-glutamate ligase: Gobs_4305.
6) Coenzyme F420-1 => Coenzyme F420. Coenzyme F420-1 + GTP + L-Glutamate <=> Coenzyme F420 + GDP + Orthophosphate (R09400, EC 6.3.2.34). Catalysed by coenzyme F420-0:L-glutamate ligase / coenzyme F420-1:gamma-L-glutamate ligase: Gobs_4305.

[Molybdenum cofactor biosynthesis, GTP => molybdenum cofactor (module M00880, partly present)]
1) GTP => (8S)-3',8-Cyclo-7,8-dihydroguanosine 5'-triphosphate. GTP + S-Adenosyl-L-methionine + Reduced acceptor <=> (8S)-3',8-Cyclo-7,8-dihydroguanosine 5'-triphosphate + 5'-Deoxyadenosine + L-Methionine + Acceptor (R09394, EC 4.1.99.22). Catalysed by GTP 3',8-cyclase: Gobs_4961.
2) (8S)-3',8-Cyclo-7,8-dihydroguanosine 5'-triphosphate => Precursor Z. (8S)-3',8-Cyclo-7,8-dihydroguanosine 5'-triphosphate + H2O <=> Precursor Z + Diphosphate (R11372, EC 4.6.1.17). Catalysed by cyclic pyranopterin monophosphate synthase: Gobs_4471.
3) Precursor Z => Molybdopterin. Precursor Z + 2 Thiocarboxy-[sulfur-carrier protein] <=> Molybdopterin + 2 Sulfur-carrier protein (R09395, EC 2.8.1.12). Catalysed by molybdopterin synthase catalytic subunit: Gobs_4966.
4) Molybdopterin => Adenylated molybdopterin. Reaction R09726. No gene is listed for this step.
5) Adenylated molybdopterin => Molybdoenzyme molybdenum cofactor. Adenylated molybdopterin + Molybdate <=> Molybdoenzyme molybdenum cofactor + AMP + H2O (R09735, EC 2.10.1.1). Catalysed by molybdopterin molybdotransferase: Gobs_0885, Gobs_4470.

[C1-unit interconversion, prokaryotes (module M00140, partly present)]
1) Tetrahydrofolate => 5,10-Methylenetetrahydrofolate. 5,10-Methylenetetrahydrofolate + Glycine + H2O <=> Tetrahydrofolate + L-Serine (R00945, EC 2.1.2.1). Catalysed by glycine hydroxymethyltransferase: Gobs_2884, Gobs_3314.
2) 5,10-Methylenetetrahydrofolate <=> 5,10-Methenyltetrahydrofolate. 5,10-Methylenetetrahydrofolate + NADP+ <=> 5,10-Methenyltetrahydrofolate + NADPH (R01220, EC 1.5.1.5). Catalysed by methylenetetrahydrofolate dehydrogenase (NADP+) / methenyltetrahydrofolate cyclohydrolase: Gobs_2877, Gobs_4416.
3) 5,10-Methenyltetrahydrofolate <=> 10-Formyltetrahydrofolate. 5,10-Methenyltetrahydrofolate + H2O <=> 10-Formyltetrahydrofolate + H+ (R01655, EC 3.5.4.9). Catalysed by methylenetetrahydrofolate dehydrogenase (NADP+) / methenyltetrahydrofolate cyclohydrolase: Gobs_2877, Gobs_4416; methenyltetrahydrofolate cyclohydrolase: Gobs_2878.
4) 10-Formyltetrahydrofolate => Tetrahydrofolate. Reaction R00943. No gene is listed for this step.

[Further reactions]
- Malonyl-[acp] methyl ester => 3-Ketoglutaryl-[acp] methyl ester. Malonyl-[acp] methyl ester + Malonyl-[acyl-carrier protein] <=> 3-Ketoglutaryl-[acp] methyl ester + CO2 + Acyl-carrier protein (R10115, EC 2.3.1.179). Catalysed by 3-oxoacyl-[acyl-carrier-protein] synthase II: Gobs_3513.
- 3-Ketoglutaryl-[acp] methyl ester => 3-Hydroxyglutaryl-[acp] methyl ester. 3-Ketoglutaryl-[acp] methyl ester + NADPH + H+ <=> 3-Hydroxyglutaryl-[acp] methyl ester + NADP+ (R10116, EC 1.1.1.100). Catalysed by 3-oxoacyl-[acyl-carrier protein] reductase: Gobs_0307, Gobs_0738, Gobs_2079, Gobs_2139, Gobs_3235, Gobs_3777, Gobs_3826.
- Glutaryl-[acp] methyl ester => 3-Ketopimeloyl-[acp] methyl ester. Glutaryl-[acp] methyl ester + Malonyl-[acyl-carrier protein] <=> 3-Ketopimeloyl-[acp] methyl ester + CO2 + Acyl-carrier protein (R10119, EC 2.3.1.179). Catalysed by 3-oxoacyl-[acyl-carrier-protein] synthase II: Gobs_3513.
- 3-Ketopimeloyl-[acp] methyl ester => 3-Hydroxypimeloyl-[acp] methyl ester. 3-Ketopimeloyl-[acp] methyl ester + NADPH + H+ <=> 3-Hydroxypimeloyl-[acp] methyl ester + NADP+ (R10120, EC 1.1.1.100). Catalysed by 3-oxoacyl-[acyl-carrier protein] reductase: Gobs_0307, Gobs_0738, Gobs_2079, Gobs_2139, Gobs_3235, Gobs_3777, Gobs_3826.
- 2-Polyprenyl-6-hydroxyphenol => 2-Polyprenyl-6-methoxyphenol. 2-Polyprenyl-6-hydroxyphenol + S-Adenosyl-L-methionine <=> 2-Polyprenyl-6-methoxyphenol + S-Adenosyl-L-homocysteine (R08769, EC 2.1.1.222). Catalysed by 2-polyprenyl-6-hydroxyphenyl methylase / 3-demethylubiquinone-9 3-methyltransferase: Gobs_2384, Gobs_4822.
- 2-Methoxy-6-all-trans-polyprenyl-1,4-benzoquinol => 5-Methoxy-2-methyl-3-(all-trans-polyprenyl)benzene-1,4-diol. S-Adenosyl-L-methionine + 2-Methoxy-6-all-trans-polyprenyl-1,4-benzoquinol <=> S-Adenosyl-L-homocysteine + 5-Methoxy-2-methyl-3-(all-trans-polyprenyl)benzene-1,4-diol (R09737, EC 2.1.1.201). Catalysed by demethylmenaquinone methyltransferase / 2-methoxy-6-polyprenyl-1,4-benzoquinol methylase: Gobs_4560.
- 3-Demethylubiquinol => Ubiquinol. S-Adenosyl-L-methionine + 3-Demethylubiquinol <=> S-Adenosyl-L-homocysteine + Ubiquinol (R12657, EC 2.1.1.64). Catalysed by 2-polyprenyl-6-hydroxyphenyl methylase / 3-demethylubiquinone-9 3-methyltransferase: Gobs_2384, Gobs_4822.
- D-Fructose 6-phosphate => D-Mannose 6-phosphate. D-Mannose 6-phosphate <=> D-Fructose 6-phosphate (R00772, EC 5.3.1.8). Catalysed by mannose-6-phosphate isomerase: Gobs_4295.
- D-Glucose 1-phosphate => UDP-glucose. UTP + D-Glucose 1-phosphate <=> Diphosphate + UDP-glucose (R00289, EC 2.7.7.9). Catalysed by UTP--glucose-1-phosphate uridylyltransferase: Gobs_0884.
- UDP-glucose => UDP-glucuronate. UDP-glucose + H2O + 2 NAD+ <=> UDP-glucuronate + 2 NADH + 2 H+ (R00286, EC 1.1.1.22). Catalysed by UDPglucose 6-dehydrogenase: Gobs_0421, Gobs_0912.
- 2-Oxo-3-hydroxy-4-phosphobutanoate <=> O-Phospho-4-hydroxy-L-threonine. O-Phospho-4-hydroxy-L-threonine + 2-Oxoglutarate <=> 2-Oxo-3-hydroxy-4-phosphobutanoate + L-Glutamate (R05085, EC 2.6.1.52). Catalysed by phosphoserine aminotransferase: Gobs_0829.
- Pyridoxine phosphate => Pyridoxal phosphate. Pyridoxine phosphate + Oxygen <=> Hydrogen peroxide + Pyridoxal phosphate (R00278, EC 1.4.3.5). Catalysed by pyridoxamine 5'-phosphate oxidase: Gobs_0831.
- L-Glutamine => Carbamoyl phosphate. 2 ATP + L-Glutamine + HCO3- + H2O <=> 2 ADP + Orthophosphate + L-Glutamate + Carbamoyl phosphate (R00575, EC 6.3.5.5). Catalysed by carbamoyl-phosphate synthase large subunit: Gobs_3132, Gobs_4702; carbamoyl-phosphate synthase small subunit: Gobs_3133.
- Carbamoyl phosphate => N-Carbamoyl-L-aspartate. Carbamoyl phosphate + L-Aspartate <=> Orthophosphate + N-Carbamoyl-L-aspartate (R01397, EC 2.1.3.2). Catalysed by aspartate carbamoyltransferase catalytic subunit: Gobs_3136.
- N-Carbamoyl-L-aspartate => (S)-Dihydroorotate. (S)-Dihydroorotate + H2O <=> N-Carbamoyl-L-aspartate (R01993, EC 3.5.2.3). Catalysed by dihydroorotase: Gobs_3135.
- Orotate + 5-Phospho-alpha-D-ribose 1-diphosphate => Orotidine 5'-phosphate. Orotidine 5'-phosphate + Diphosphate <=> Orotate + 5-Phospho-alpha-D-ribose 1-diphosphate (R01870, EC 2.4.2.10). Catalysed by orotate phosphoribosyltransferase: Gobs_4786.
- Orotidine 5'-phosphate => UMP. Orotidine 5'-phosphate <=> UMP + CO2 (R00965, EC 4.1.1.23). Catalysed by orotidine-5'-phosphate decarboxylase: Gobs_3130.
- 3-Aminopropanal => beta-Alanine. 3-Aminopropanal + NAD+ + H2O <=> beta-Alanine + NADH + H+ (R00904, EC 1.2.1.3). Catalysed by aldehyde dehydrogenase (NAD+): Gobs_4391.
- L-Glutamate => gamma-L-Glutamyl-L-cysteine. ATP + L-Glutamate + L-Cysteine <=> ADP + Orthophosphate + gamma-L-Glutamyl-L-cysteine (R00894, EC 6.3.2.2). Catalysed by glutamate---cysteine ligase: Gobs_0205.
- D-Ribose 5-phosphate + D-Glyceraldehyde 3-phosphate + L-Glutamine => Pyridoxal phosphate. D-Ribose 5-phosphate + D-Glyceraldehyde 3-phosphate + L-Glutamine <=> Pyridoxal phosphate + L-Glutamate + 3 H2O + Orthophosphate (R10089, EC 4.3.3.6). Catalysed by pyridoxal 5'-phosphate synthase pdxS subunit: Gobs_3182; pyridoxal 5'-phosphate synthase pdxT subunit: Gobs_3180.
- Chorismate => 4-Amino-4-deoxychorismate. Chorismate + L-Glutamine <=> 4-Amino-4-deoxychorismate + L-Glutamate (R01716, EC 2.6.1.85). Catalysed by para-aminobenzoate synthetase component II: Gobs_0034; para-aminobenzoate synthetase / 4-amino-4-deoxychorismate lyase: Gobs_2871.
- 4-Amino-4-deoxychorismate => 4-Aminobenzoate. 4-Amino-4-deoxychorismate <=> 4-Aminobenzoate + Pyruvate (R05553, EC 4.1.3.38). Catalysed by para-aminobenzoate synthetase / 4-amino-4-deoxychorismate lyase: Gobs_2871.
- Phylloquinone => Phylloquinol. Phylloquinone + NADH + H+ <=> Phylloquinol + NAD+ (R03816, EC 1.6.5.2). Catalysed by NAD(P)H dehydrogenase (quinone): Gobs_2013, Gobs_3320, Gobs_4158.
- Heme => Heme O. Heme + H2O + trans,trans-Farnesyl diphosphate <=> Heme O + Diphosphate (R07411, EC 2.5.1.141). Catalysed by heme o synthase: Gobs_2060.
- Heme O => Heme A. Heme O + H2O + 2 Acceptor <=> Heme A + 2 Reduced acceptor (R07412, EC 1.17.99.9). Catalysed by heme a synthase: Gobs_2061.
- GTP => 7,8-Dihydroneopterin 3'-triphosphate. GTP + H2O <=> 7,8-Dihydroneopterin 3'-triphosphate + Formate (R00424, EC 3.5.4.16). Catalysed by GTP cyclohydrolase IA: Gobs_0617.
- 4-Methyl-5-(2-phosphooxyethyl)thiazole + 4-Amino-5-hydroxymethyl-2-methylpyrimidine diphosphate => Thiamin monophosphate. 4-Amino-5-hydroxymethyl-2-methylpyrimidine diphosphate + 4-Methyl-5-(2-phosphooxyethyl)thiazole <=> Diphosphate + Thiamin monophosphate (R03223, EC 2.5.1.3). Catalysed by thiamine-phosphate pyrophosphorylase: Gobs_5050.
- Menaquinone => Menaquinol. Menaquinone + H+ + NADH <=> Menaquinol + NAD+ (R02964, EC 1.6.5.2). Catalysed by NAD(P)H dehydrogenase (quinone): Gobs_2013, Gobs_3320, Gobs_4158.
- NAD+ => NADP+. ATP + NAD+ <=> ADP + NADP+ (R00104, EC 2.7.1.23). Catalysed by NAD+ kinase: Gobs_3011.
- Dihydrofolate <=> Folate. Dihydrofolate + NAD+ <=> Folate + NADH + H+ (R02235, EC 1.5.1.3). Catalysed by dihydrofolate reductase: Gobs_3945.
- Folate => Tetrahydrofolate. Tetrahydrofolate + 2 NAD+ <=> Folate + 2 NADH + 2 H+ (R00937, EC 1.5.1.3). Catalysed by dihydrofolate reductase: Gobs_3945.
- Tetrahydrofolate <=> THF-L-glutamate. ATP + Tetrahydrofolate + L-Glutamate <=> ADP + Orthophosphate + THF-L-glutamate (R00942, EC 6.3.2.17). Catalysed by dihydrofolate synthase / folylpolyglutamate synthase: Gobs_1582, Gobs_2872.
- Folate => Tetrahydrofolate. Tetrahydrofolate + 2 NADP+ <=> Folate + 2 NADPH + 2 H+ (R00940, EC 1.5.1.3). Catalysed by dihydrofolate reductase: Gobs_3945.
- Dihydrofolate <=> Folate. Dihydrofolate + NADP+ <=> Folate + NADPH + H+ (R02236, EC 1.5.1.3). Catalysed by dihydrofolate reductase: Gobs_3945.
- Thiamine => 5-(2-Hydroxyethyl)-4-methylthiazole + 4-Amino-5-hydroxymethyl-2-methylpyrimidine. Thiamine + H2O <=> 4-Amino-5-hydroxymethyl-2-methylpyrimidine + 5-(2-Hydroxyethyl)-4-methylthiazole + H+ (R02133, EC 3.5.99.2). Catalysed by thiaminase (transcriptional activator TenA): Gobs_0097.
- 4-Amino-5-hydroxymethyl-2-methylpyrimidine => 4-Amino-2-methyl-5-(phosphooxymethyl)pyrimidine. ATP + 4-Amino-5-hydroxymethyl-2-methylpyrimidine <=> ADP + 4-Amino-2-methyl-5-(phosphooxymethyl)pyrimidine (R03471, EC 2.7.1.49). Catalysed by hydroxymethylpyrimidine/phosphomethylpyrimidine kinase: Gobs_5051.
- Enzyme N6-(dihydrolipoyl)lysine <=> Enzyme N6-(lipoyl)lysine. Enzyme N6-(dihydrolipoyl)lysine + NAD+ <=> Enzyme N6-(lipoyl)lysine + NADH + H+ (R07618, EC 1.8.1.4). Catalysed by dihydrolipoyl dehydrogenase: Gobs_2965, Gobs_3360.
- Pyridoxal <=> Pyridoxal phosphate. ATP + Pyridoxal <=> ADP + Pyridoxal phosphate (R00174, EC 2.7.1.35). Catalysed by pyridoxine kinase: Gobs_2218.
- L-Methionine => S-Adenosyl-L-methionine. Orthophosphate + Diphosphate + S-Adenosyl-L-methionine <=> ATP + L-Methionine + H2O (R00177, EC 2.5.1.6). Catalysed by S-adenosylmethionine synthetase: Gobs_3124.
- Nicotinamide => Nicotinate. Nicotinamide + H2O <=> Nicotinate + Ammonia (R01268, EC 3.5.1.19). Catalysed by nicotinamidase/pyrazinamidase: Gobs_1351.
- Nicotinate => Nicotinate D-ribonucleotide. Nicotinate D-ribonucleotide + Diphosphate + ADP + Orthophosphate <=> Nicotinate + 5-Phospho-alpha-D-ribose 1-diphosphate + ATP + H2O + H+ (R01724, EC 6.3.4.21). Catalysed by nicotinate phosphoribosyltransferase: Gobs_1352.
- Cob(I)alamin => Cobamide coenzyme. ATP + Cob(I)alamin <=> Triphosphate + Cobamide coenzyme (R01492, EC 2.5.1.17). Catalysed by cob(I)alamin adenosyltransferase: Gobs_4132; cob(I)alamin adenosyltransferase: Gobs_0545.
- Pyridoxine <=> Pyridoxine phosphate. ATP + Pyridoxine <=> ADP + Pyridoxine phosphate (R01909, EC 2.7.1.35). Catalysed by pyridoxine kinase: Gobs_2218.
- 3-(4-Hydroxyphenyl)pyruvate => Homogentisate. 3-(4-Hydroxyphenyl)pyruvate + Oxygen <=> Homogentisate + CO2 (R02521, EC 1.13.11.27). Catalysed by 4-hydroxyphenylpyruvate dioxygenase: Gobs_1926.
- L-Cysteine => [Enzyme]-S-sulfanylcysteine. [Enzyme]-cysteine + L-Cysteine <=> [Enzyme]-S-sulfanylcysteine + L-Alanine (R07460, EC 2.8.1.7). Catalysed by cysteine desulfurase: Gobs_4089.
- 7,8-Dihydrobiopterin => Tetrahydrobiopterin. Tetrahydrobiopterin + NADP+ <=> 7,8-Dihydrobiopterin + NADPH + H+ (R11765, EC 1.5.1.3). Catalysed by dihydrofolate reductase: Gobs_3945.
- THF-polyglutamate <=> THF-polyglutamate. ATP + THF-polyglutamate(n) + L-Glutamate <=> ADP + Orthophosphate + THF-polyglutamate(n+1) (R04241, EC 6.3.2.17). Catalysed by dihydrofolate synthase / folylpolyglutamate synthase: Gobs_1582, Gobs_2872.

[Modules complete in this genome]
- Adenine ribonucleotide biosynthesis, IMP => ADP,ATP (M00049)
- Pyrimidine ribonucleotide biosynthesis, UMP => UDP/UTP,CDP/CTP (M00052)
- NAD biosynthesis, aspartate => quinolinate => NAD (M00115)
- Pantothenate biosynthesis, valine/L-aspartate => pantothenate (M00119)
- Coenzyme A biosynthesis, pantothenate => CoA (M00120)
- Cobalamin biosynthesis, cobyrinate a,c-diamide => cobalamin (M00122)
- Siroheme biosynthesis, glutamyl-tRNA => siroheme (M00846)
- Lipoic acid biosynthesis, plants and bacteria, octanoyl-ACP => dihydrolipoyl-E2/H (M00881)
- Heme biosynthesis, bacteria, glutamyl-tRNA => coproporphyrin III => heme (M00926)
- Pyridoxal phosphate biosynthesis, R5P + glyceraldehyde-3P + glutamine => pyridoxal-P (M00916)
